Generated by homology with MetaCyc database (JunGeng/Microbiota-D3): (5Z)-dodecenoate biosynthesis I
Organism: Clostridiales bacterium
3 reactions and 5 genes.

1. (R)3-hydroxydecenoyl-[acp]-[acyl-carrier protein]hydro-lyase (trans-Delta2-decenoyl-[acyl-carrier-protein]-forming);(R)-3-hydroxydecanoyl-[acp] dehydratase;(3R)-3-hydroxydecanoyl-[acyl-carrier protein] dehydratase;3-hydroxydecanoyl-[acp] dehydrase;(3R)-3-hydroxydecanoyl-[acp] dehydratase;3-hydroxydecanoyl-[acyl-carrier-protein] dehydratase, EC 2.3.1.86, 2.3.1.85, 4.2.1.59
   (R)-3-Hydroxydecanoyl-[acyl-carrier protein] => O-(S-2E-decenoylpantetheine-4'-phosphoryl)-L-serine residue + H2O  (system)
   Genes: WP_008726610.1

2. trans-2-decenoyl-ACP isomerase;(2E)-dec-2-enoyl-[acp] isomerase;trans-2-decenoyl-[acyl-carrier-protein] isomerase;trans-2-decenoyl-[acyl-carrier protein] isomerase, EC 5.3.3.14
   O-(S-2E-decenoylpantetheine-4'-phosphoryl)-L-serine residue <=> Cis-delta-3-decenoyl-ACPs  (system)
   Genes: WP_008726605.1 or WP_008726610.1

3. 3-oxo-cis-Delta5-dodecenoyl-[acp] reductase, EC 1.1.1.100
   NADPH + H+ + O-[S-3-oxo-(5Z-dodecenoylpantetheine)-4'-phosphoryl]-L-serine residue => NADP+ + O-[S-(3R)-hydroxy-(5Z)-dodecenoylpantetheine-4'-phosphoryl]-L-serine residue  (system)
   Genes: WP_008720025.1 or WP_008720270.1 or WP_008726615.1

Genes: WP_008726610.1, WP_008726605.1, WP_008720025.1, WP_008720270.1, WP_008726615.1